Organism: Bos taurus
Category: Metabolic
Propagated by homology from PW041651

Reactions among these elements:
1. Dihydroxyacetone phosphate + NADH => Glycerol 3-phosphate + NAD; enzyme: Glycerol-3-phosphate dehydrogenase [NAD(+)], cytoplasmic (GPD1)
2. Isoheneicosanoyl-CoA + Glycerol 3-phosphate => Coenzyme A + LysoPA(i-21:0/0:0); enzyme: Glycerol-3-phosphate acyltransferase (GNPAT)
3. LysoPA(i-21:0/0:0) + Lauroyl-CoA => Coenzyme A + PA(i-21:0/12:0); enzyme: 1-Acyl-sn-glycerol-3-phosphate acyltransferase (AGPAT1)
4. PA(i-21:0/12:0) + Water => DG(i-21:0/12:0/0:0) + Phosphate; enzyme: Phosphatidate phosphatase
5. DG(i-21:0/12:0/0:0) + Heneicosanoyl-CoA => TG(i-21:0/12:0/21:0) + Coenzyme A; enzyme: Diacylglycerol O-acyltransferase

Proteins:
Glycerol-3-phosphate dehydrogenase [NAD(+)], cytoplasmic (GPD1, Q5EA88)

Metabolites:
Coenzyme A; DG(i-21:0/12:0/0:0); Dihydroxyacetone phosphate; Glycerol 3-phosphate; Heneicosanoyl-CoA; Hydrogen Ion; Isoheneicosanoyl-CoA; Lauroyl-CoA; LysoPA(i-21:0/0:0); NAD; NADH; PA(i-21:0/12:0); Phosphate; TG(i-21:0/12:0/21:0); Water

Description:
A triglyceride (TG, triacylglycerol, TAG, or triacylglyceride) is an ester derived from glycerol and three fatty acids. Triglycerides are the main constituents of body fat in humans and other animals, as well as vegetable fat. They are also present in the blood to enable the bidirectional transference of adipose fat and blood glucose from the liver, and are a major component of human skin oils. (Wikipedia) De novo biosynthesis of triglycerides is also known as the phosphatidic acid pathway, and it is mainly associated with the liver and adipose tissue. All membrane-localized enzymes are coloured dark green in the image. First, dihydroxyacetone phosphate (or glycerone phosphate) from glycolysis is used by the cytosolic enzyme glycerol-3-phosphate dehydrogenase [NAD(+)] to synthesize sn-glycerol 3-phosphate. Second, the mitochondrial outer membrane enzyme glycerol-3-phosphate acyltransferase esterifies an acyl-group to the sn-1 position of sn-glycerol 3-phosphate to form 1-acyl-sn-glycerol 3-phosphate (lysophosphatidic acid or LPA). The next three steps are localized to the endoplasmic reticulum membrane. The enzyme 1-acyl-sn-glycerol-3-phosphate acyltransferase converts LPA into phosphatidic acid (1,2-diacyl-sn-glycerol 3-phosphate) by esterifying an acyl-group to the sn-2 position of the glycerol backbone. Next, magnesium-dependent phosphatidate phosphatase catalyzes the conversion of phosphatidic acid into diacylglycerol. Last, the enzyme diacylglycerol O-acyltransferase synthesizes triacylglycerol from diacylglycerol and a fatty acyl-CoA.

Pathway: De Novo Triacylglycerol Biosynthesis TG(i-21:0/12:0/21:0) (PW166079)